One subsystem of SRR9274985.asm1 (Gibbons-Lab/2021_microbiome_course_data), a genome-scale metabolic model of an organism or community that the file does not name: 3 reactions and 4 genes.
The model file names no subsystems; reactions are grouped by the subsystem or pathway that their identifiers have in BiGG, VMH, KEGG or MetaCyc, so a group may be only a fragment of its pathway.

1. L-aminoadipate-semialdehyde dehydrogenase (NADH), EC 1.2.1.31
   L 2 Aminoadipate 6 semialdehyde + H2O + Nicotinamide adenine dinucleotide -> L 2 Aminoadipate + 2 H+ + Nicotinamide adenine dinucleotide - reduced  (cytosol)
   Rhea 12308, 12309; KEGG R03102; MetaNetX MNXR95158

2. 2 aminoadipate transaminase, EC 2.6.1.39
   2 Oxoadipate + L-Glutamate <-> L 2 Aminoadipate + 2-Oxoglutarate  (cytosol)
   Genes: k141_16_16 or k141_25_67 or k141_55_13
   Rhea 12601, 12602; KEGG R01939; MetaNetX MNXR95160

3. Glutaryl-CoA synthetase, EC 6.2.1.6
   ATP + Coenzyme A + Glutarate -> ADP + Glutaryl-CoA mitochondria + Phosphate  (cytosol)
   Genes: k141_75_6
   Rhea 14169, 14170; KEGG R02402; MetaNetX MNXR100212

Subsystem: Lysine metabolism